EMBL GEMs Desulfovibrio piger: Amino acids and related molecules
Organism: Desulfovibrio piger
4 reactions and 4 genes.
The model file names no subsystems; reactions are grouped by the subsystem or pathway that their identifiers have in BiGG, VMH, KEGG or MetaCyc, so a group may be only a fragment of its pathway.

1. Imidazoleglycerol phosphate dehydratase, EC 4.2.1.19
   D-erythro-1-(Imidazol-4-yl)glycerol 3-phosphate + H+ => H2O + 3-(Imidazol-4-yl)-2-oxopropyl phosphate  (cytosol)
   Genes: WP_072333938.1

2. Histidinol phosphate transaminase, EC 2.6.1.9
   L-Glutamate + 3-(Imidazol-4-yl)-2-oxopropyl phosphate => 2-Oxoglutarate + H+ + L-Histidinol phosphate  (cytosol)
   Genes: WP_072334865.1 or WP_072335995.1

3. Ornithine carbamoyltransferase, EC 2.1.3.3
   Carbamoyl phosphate + L Ornithine <=> L-Citrulline + H+ + Phosphate  (cytosol)
   Genes: WP_072333905.1

4. 2 keto 4 methylthiobutyrate transamination
   L-Aspartate + 2-keto-4-methylthiobutyrate => L-Methionine + Oxaloacetate  (cytosol)